Synthesis and degradation of ketone bodies in Rickettsia typhi (strain ATCC VR-144 / Wilmington)
Subsystem of Path2Models BMID000000140725, a genome-scale metabolic model of Rickettsia typhi (strain ATCC VR-144 / Wilmington). It holds 1 reaction and 1 gene.
The model assigns no subsystems; reactions are grouped by the KEGG pathway of their KEGG reaction, so a group may be only a fragment of its pathway. Arrows are two-way because the pipeline did not curate directions.

reaction | equation | compartment | EC | gene rule | PMID
MNXR341_i: Acetyl-CoA:acetyl-CoA C-acetyltransferase | CoA + acetoacetyl-CoA(4-) ⇌ 2 acetyl-CoA(4-) | intracellular | 2.3.1.16, 2.3.1.9 | RT0722 | -